purine nucleotides degradation II (aerobic) in Escherichia coli
Subsystem of Escherichia coli (bioasp/precursor), a genome-scale metabolic model of Escherichia coli. It holds 3 reactions.
The model file names no subsystems; reactions are grouped by the subsystem or pathway that their identifiers have in BiGG, VMH, KEGG or MetaCyc, so a group may be only a fragment of its pathway.

1. AMP-5&#039;-nucleotidase
   AMP => adenosine  (NA)

2. adenosine deaminase
   adenosine => inosine  (NA)

3. inosine phosphorylase
   inosine => α-D-ribose-1-phosphate + hypoxanthine  (NA)